Pathway: Arginine and proline metabolism - Paenibacillus sp. FSL P4-0081
KEGG pathway paen00330
Organism: Paenibacillus sp. FSL P4-0081 (Prokaryotes > Bacteria > Bacilli > Paenibacillus)
Projected from a reference pathway through KEGG orthologs, so not all of it need apply to this organism.
Class: Metabolism > Amino acid metabolism

## Proline biosynthesis, glutamate => proline (module M00015, complete in this genome)
(1) L-Glutamate => L-Glutamyl 5-phosphate. ATP + L-Glutamate <=> ADP + L-Glutamyl 5-phosphate (R00239, EC 2.7.2.11). Catalysed by glutamate 5-kinase: P40081_23430.
(2) L-Glutamyl 5-phosphate => L-Glutamate 5-semialdehyde. L-Glutamate 5-semialdehyde + Orthophosphate + NADP+ <=> L-Glutamyl 5-phosphate + NADPH + H+ (R03313, EC 1.2.1.41). Catalysed by glutamate-5-semialdehyde dehydrogenase: proA (P40081_23435).
(3) L-Glutamate 5-semialdehyde <=> (S)-1-Pyrroline-5-carboxylate. L-Glutamate 5-semialdehyde <=> (S)-1-Pyrroline-5-carboxylate + H2O (R03314). Non-enzymatic.
(4) (S)-1-Pyrroline-5-carboxylate <=> L-Proline. L-Proline + NADP+ <=> (S)-1-Pyrroline-5-carboxylate + NADPH + H+ (R01251, EC 1.5.1.2). Catalysed by pyrroline-5-carboxylate reductase: P40081_23440, P40081_06495.

## Polyamine biosynthesis, arginine => agmatine => putrescine => spermidine (module M00133, partly present)
(1) L-Arginine => Agmatine. L-Arginine <=> Agmatine + CO2 (R00566, EC 4.1.1.19). Catalysed by arginine decarboxylase: P40081_15630.
(2) Agmatine => Putrescine. Reaction R01157. No gene is listed for this step.
(3) New starting compound: S-Adenosyl-L-methionine => S-Adenosylmethioninamine. Reaction R00178. No gene is listed for this step.
(4) S-Adenosylmethioninamine + Putrescine => Spermidine. S-Adenosylmethioninamine + Putrescine <=> 5'-Methylthioadenosine + Spermidine (R01920, EC 2.5.1.16). Catalysed by spermidine synthase: P40081_04980.

## Further reactions
* N4-Acetylaminobutanal => 4-Acetamidobutanoate. N4-Acetylaminobutanal + NAD+ + H2O <=> 4-Acetamidobutanoate + NADH + H+ (R05050, EC 1.2.1.3). Catalysed by aldehyde dehydrogenase (NAD+): P40081_18440, P40081_35935.
* (S)-1-Pyrroline-5-carboxylate <=> L-Proline. L-Proline + NAD+ <=> (S)-1-Pyrroline-5-carboxylate + NADH + H+ (R01248, EC 1.5.1.2). Catalysed by pyrroline-5-carboxylate reductase: P40081_23440, P40081_06495.
* 4-Guanidinobutanamide => 4-Guanidinobutanoate. 4-Guanidinobutanamide + H2O <=> 4-Guanidinobutanoate + Ammonia (R03180, EC 3.5.1.4). Catalysed by amidase: P40081_08400, P40081_05320, P40081_09495, P40081_16605, P40081_08000.
* Agmatine => N-Carbamoylputrescine. Agmatine + H2O <=> N-Carbamoylputrescine + Ammonia (R01416, EC 3.5.3.12). Catalysed by agmatine deiminase: P40081_02125, P40081_05595.
* N-Carbamoylputrescine => Putrescine. N-Carbamoylputrescine + H2O <=> Putrescine + CO2 + Ammonia (R01152, EC 3.5.1.53). Catalysed by N-carbamoylputrescine amidase: P40081_02130.
* 4-Aminobutyraldehyde => 4-Aminobutanoate. 4-Aminobutyraldehyde + NADP+ + H2O <=> 4-Aminobutanoate + NADPH + H+ (R01986, EC 1.2.1.3). Catalysed by aldehyde dehydrogenase (NAD+): P40081_18440, P40081_35935.
* 4-Aminobutyraldehyde => 4-Aminobutanoate. 4-Aminobutyraldehyde + NAD+ + H2O <=> 4-Aminobutanoate + NADH + H+ (R02549, EC 1.2.1.3). Catalysed by aldehyde dehydrogenase (NAD+): P40081_18440, P40081_35935.
* Putrescine => N-Acetylputrescine. Acetyl-CoA + Putrescine <=> CoA + N-Acetylputrescine (R01154, EC 2.3.1.57). Catalysed by diamine N-acetyltransferase: P40081_35670, P40081_06785.
* Carboxyspermidine => Spermidine. Carboxyspermidine <=> Spermidine + CO2 (R09081, EC 4.1.1.96). Catalysed by carboxynorspermidine decarboxylase: P40081_12180.
* N-Methylhydantoin <=> N-Carbamoylsarcosine. ATP + N-Methylhydantoin + 2 H2O <=> ADP + Orthophosphate + N-Carbamoylsarcosine (R03187, EC 3.5.2.14). Catalysed by N-methylhydantoinase A: P40081_11200, P40081_12995.
* L-1-Pyrroline-3-hydroxy-5-carboxylate => Hydroxyproline. Hydroxyproline + NAD+ <=> L-1-Pyrroline-3-hydroxy-5-carboxylate + NADH + H+ (R03291, EC 1.5.1.2). Catalysed by pyrroline-5-carboxylate reductase: P40081_23440, P40081_06495.
* L-1-Pyrroline-3-hydroxy-5-carboxylate => Hydroxyproline. Hydroxyproline + NADP+ <=> L-1-Pyrroline-3-hydroxy-5-carboxylate + NADPH + H+ (R03293, EC 1.5.1.2). Catalysed by pyrroline-5-carboxylate reductase: P40081_23440, P40081_06495.
* Carboxynorspermidine => Norspermidine. Carboxynorspermidine <=> Norspermidine + CO2 (R09082, EC 4.1.1.96). Catalysed by carboxynorspermidine decarboxylase: P40081_12180.

## Modules complete in this genome
* Proline biosynthesis, glutamate => proline (M00015)
